Anaplerotic Reactions in an organism or community that the file does not name
Subsystem of SRR9205593.asm1 (Gibbons-Lab/2021_microbiome_course_data), a genome-scale metabolic model of an organism or community that the file does not name. It holds 5 reactions and 5 genes.
The model file names no subsystems; reactions are grouped by the subsystem or pathway that their identifiers have in BiGG, VMH, KEGG or MetaCyc, so a group may be only a fragment of its pathway.

reaction | equation | compartment | EC | gene rule | PMID
ME1: Malic enzyme (NAD) | L-Malate + NAD+ => CO2 + NADH + Pyruvate | cytosol | 1.1.1.38, 1.1.1.39 | k141_68_7 | -
ME2: Malic enzyme (NADP) | L-Malate + NADP+ => CO2 + NADPH + Pyruvate | cytosol | 1.1.1.40 | k141_68_7 | -
PPA: Inorganic diphosphatase | H2O + Diphosphate => H+ + 2 Phosphate | cytosol | 3.6.1.1 | k141_59_154 or k141_84_49 or k141_90_59 | -
PPA2: Inorganic triphosphatase | H2O + Inorganic triphosphate => H+ + Phosphate + Diphosphate | cytosol | 3.6.1.25 | k141_59_154 | -
PPCK: Phosphoenolpyruvate carboxykinase | ATP + Oxaloacetate => ADP + CO2 + Phosphoenolpyruvate | cytosol | 4.1.1.49 | k141_110_28 | -

Genes: k141_68_7, k141_59_154, k141_84_49, k141_90_59, k141_110_28